Generated by homology with MetaCyc database (JunGeng/Microbiota-D3): purine deoxyribonucleosides degradation I
Organism: an organism or community that the file does not name
3 reactions and 2 genes.

1. deoxyinosine phosphorylase, EC 2.4.2.1
   2'-deoxyinosine + phosphate <=> 2-deoxy-alpha-D-ribose 1-phosphate + hypoxanthine  (system)
   Genes: WP_002572846.1 or WP_002574758.1

2. deoxyguanosine phosphorylase, EC 2.4.2.1
   2'-deoxyguanosine + phosphate <=> 2-deoxy-alpha-D-ribose 1-phosphate + guanine  (system)
   Genes: WP_002572846.1 or WP_002574758.1

3. deoxyadenosine phosphorylase, EC 2.4.2.1
   2'-deoxyadenosine + phosphate <=> adenine + 2-deoxy-alpha-D-ribose 1-phosphate  (system)
   Genes: WP_002572846.1 or WP_002574758.1

Genes: WP_002572846.1, WP_002574758.1